One subsystem of ModelinRefCondition_pqh2 (SystemsBioinformatics/cbmpy), a genome-scale metabolic model of an organism or community that the file does not name: 23 reactions.
The model file names no subsystems; reactions are grouped by the subsystem or pathway that their identifiers have in BiGG, VMH, KEGG or MetaCyc, so a group may be only a fragment of its pathway.

1. Phosphatidate phosphatase (n-C18_3)
   H2O + 1,2-dioctadec-6-9-12-trienoyl-sn-glycerol 3-phosphate -> Phosphate + 1,2-Diacyl-sn-glycerol (dioctadec-6-9-12-trienoyl, n-C18_3)  (cytosol)

2. UDPgalactose_1,2-diacylglycerol 3-beta-D-galactosyltransferase (n-C18_3)
   UDPgalactose + 1,2-Diacyl-sn-glycerol (dioctadec-6-9-12-trienoyl, n-C18_3) -> H+ + UDP + 1,2-Diacyl-3-beta-D-galactosyl-sn-glycerol (n-C18_3)  (cytosol)

3. digalactosyldiacylglycerol synthase (n-C18_3)
   UDPgalactose + 1,2-Diacyl-3-beta-D-galactosyl-sn-glycerol (n-C18_3) -> UDP + Digalactosyl-diacylglycerol(n-C18_3)  (cytosol)

4. Phosphatidate phosphatase (n-C18_1)
   H2O + 1,2-dioctadec-9-enoyl-sn-glycerol 3-phosphate -> Phosphate + 1,2-Diacyl-sn-glycerol (dioctadec-9-enoyl, n-C18_1)  (cytosol)

5. UDPgalactose_1,2-diacylglycerol 3-beta-D-galactosyltransferase (n-C18_1)
   UDPgalactose + 1,2-Diacyl-sn-glycerol (dioctadec-9-enoyl, n-C18_1) -> H+ + UDP + 1,2-Diacyl-3-beta-D-galactosyl-sn-glycerol (n-C18_1)  (cytosol)

6. digalactosyldiacylglycerol synthase (n-C18_1)
   UDPgalactose + 1,2-Diacyl-3-beta-D-galactosyl-sn-glycerol (n-C18_1) -> UDP + Digalactosyl-diacylglycerol(n-C18_1)  (cytosol)

7. Phosphatidate phosphatase (n-C18_4)
   H2O + 1,2-dioctadec-6-9-12-15-tetraenoyl-sn-glycerol 3-phosphate -> Phosphate + 1,2-Diacyl-sn-glycerol (dioctadec-6-9-12-15-tetraenoyl, n-C18_4)  (cytosol)

8. UDPgalactose_1,2-diacylglycerol 3-beta-D-galactosyltransferase (n-C18_4)
   UDPgalactose + 1,2-Diacyl-sn-glycerol (dioctadec-6-9-12-15-tetraenoyl, n-C18_4) -> H+ + UDP + 1,2-Diacyl-3-beta-D-galactosyl-sn-glycerol (n-C18_4)  (cytosol)

9. digalactosyldiacylglycerol synthase (n-C18_4)
   UDPgalactose + 1,2-Diacyl-3-beta-D-galactosyl-sn-glycerol (n-C18_4) -> UDP + Digalactosyl-diacylglycerol(n-C18_4)  (cytosol)

10. Phosphatidate phosphatase (n-C18_2)
   H2O + 1,2-dioctadec-9-12-dienoyl-sn-glycerol 3-phosphate -> Phosphate + 1,2-Diacyl-sn-glycerol (dioctadec-9-12-dienoyl, n-C18_2)  (cytosol)

11. UDPgalactose_1,2-diacylglycerol 3-beta-D-galactosyltransferase (n-C18_2)
   UDPgalactose + 1,2-Diacyl-sn-glycerol (dioctadec-9-12-dienoyl, n-C18_2) -> H+ + UDP + 1,2-Diacyl-3-beta-D-galactosyl-sn-glycerol (n-C18_2)  (cytosol)

12. digalactosyldiacylglycerol synthase (n-C18_2)
   UDPgalactose + 1,2-Diacyl-3-beta-D-galactosyl-sn-glycerol (n-C18_2) -> UDP + Digalactosyl-diacylglycerol(n-C18_2)  (cytosol)

13. UDPgalactose_1,2-diacylglycerol 3-beta-D-galactosyltransferase (n-C16_0)
   UDPgalactose + 1,2-Diacyl-sn-glycerol (dihexadecanoyl, n-C16_0) -> H+ + 1,2-Diacyl-3-beta-D-galactosyl-sn-glycerol (n-C16) + UDP  (cytosol)

14. digalactosyldiacylglycerol synthase (n-C16_0)
   UDPgalactose + 1,2-Diacyl-3-beta-D-galactosyl-sn-glycerol (n-C16) -> Digalactosyl-diacylglycerol(n-C16) + UDP  (cytosol)

15. UDPgalactose_1,2-diacylglycerol 3-beta-D-galactosyltransferase (n-C16_1)
   UDPgalactose + 1,2-Diacyl-sn-glycerol (dihexadec-9-enoyl, n-C16_1) -> H+ + UDP + 1,2-Diacyl-3-beta-D-galactosyl-sn-glycerol (n-C16_1)  (cytosol)

16. digalactosyldiacylglycerol synthase (n-C16_1)
   UDPgalactose + 1,2-Diacyl-3-beta-D-galactosyl-sn-glycerol (n-C16_1) -> UDP + Digalactosyl-diacylglycerol(n-C16_1)  (cytosol)

17. UDPgalactose_1,2-diacylglycerol 3-beta-D-galactosyltransferase (n-C18_1)
   UDPgalactose + 1,2-Diacyl-sn-glycerol (dioctadec-11-enoyl, n-C18_1) -> H+ + UDP + 1,2-Diacyl-3-beta-D-galactosyl-sn-glycerol (n-C18_1)  (cytosol)

18. digalactosyldiacylglycerol synthase (n-C18_1)
   UDPgalactose + 1,2-Diacyl-3-beta-D-galactosyl-sn-glycerol (n-C18_1) -> UDP + Digalactosyl-diacylglycerol(n-C18_1)  (cytosol)

19. UDPgalactose_1,2-diacylglycerol 3-beta-D-galactosyltransferase (n-C18_0)
   UDPgalactose + 1,2-Diacyl-sn-glycerol (dioctadecanoyl, n-C18_0) -> H+ + UDP + 1,2-Diacyl-3-beta-D-galactosyl-sn-glycerol (n-C18_0)  (cytosol)

20. digalactosyldiacylglycerol synthase (n-C18_0)
   UDPgalactose + 1,2-Diacyl-3-beta-D-galactosyl-sn-glycerol (n-C18_0) -> UDP + Digalactosyl-diacylglycerol(n-C18_0)  (cytosol)

21. Phosphatidate phosphatase (n-C18_3)
   H2O + 1,2-dioctadec-9-12-15-trienoyl-sn-glycerol 3-phosphate -> Phosphate + 1,2-Diacyl-sn-glycerol (dioctadec-9-12-15-trienoyl, n-C18_3)  (cytosol)

22. UDPgalactose_1,2-diacylglycerol 3-beta-D-galactosyltransferase (n-C18_3)
   UDPgalactose + 1,2-Diacyl-sn-glycerol (dioctadec-9-12-15-trienoyl, n-C18_3) -> H+ + UDP + 1,2-Diacyl-3-beta-D-galactosyl-sn-glycerol (n-C18_3)  (cytosol)

23. digalactosyldiacylglycerol synthase (n-C18_3)
   UDPgalactose + 1,2-Diacyl-3-beta-D-galactosyl-sn-glycerol (n-C18_3) -> UDP + Digalactosyl-diacylglycerol(n-C18_3)  (cytosol)

Subsystem: Galactolipids metabolism